Lysine metabolism in an organism or community that the file does not name
Subsystem of SRR9206245.asm1 (Gibbons-Lab/2021_microbiome_course_data), a genome-scale metabolic model of an organism or community that the file does not name. It holds 5 reactions and 3 genes.
The model file names no subsystems; reactions are grouped by the subsystem or pathway that their identifiers have in BiGG, VMH, KEGG or MetaCyc, so a group may be only a fragment of its pathway.

1. L-aminoadipate-semialdehyde dehydrogenase (NADH), EC 1.2.1.31
   L 2 Aminoadipate 6 semialdehyde + H2O + Nicotinamide adenine dinucleotide → L 2 Aminoadipate + 2 H+ + Nicotinamide adenine dinucleotide - reduced  (cytosol)
   Rhea 12308, 12309; KEGG R03102; MetaNetX MNXR95158

2. 2 aminoadipate transaminase, EC 2.6.1.39
   2 Oxoadipate + L-Glutamate ⇌ L 2 Aminoadipate + 2-Oxoglutarate  (cytosol)
   Genes: k141_98_85
   Rhea 12601, 12602; KEGG R01939; MetaNetX MNXR95160

3. Glutaryl-CoA synthetase, EC 6.2.1.6
   ATP + Coenzyme A + Glutarate → ADP + Glutaryl-CoA mitochondria + Phosphate  (cytosol)
   Genes: k141_29_95
   Rhea 14169, 14170; KEGG R02402; MetaNetX MNXR100212

4. Glutaryl CoAdihydrolipoamide S succinyltransferase, EC 2.3.1.61
   S-Glutaryldihydrolipoamide + Coenzyme A ⇌ Dihydrolipoamide + Glutaryl-CoA mitochondria  (cytosol)
   Genes: k141_16_31
   MetaNetX MNXR100213

5. 2 Oxoadipatelipoamde 2 oxidoreductase decarboxylating and acceptor succinylating, EC 1.2.4.2
   2 Oxoadipate + H+ + Lipoamide → S-Glutaryldihydrolipoamide + CO2  (cytosol)
   Genes: k141_16_31
   MetaNetX MNXR102246

Genes: k141_98_85, k141_29_95, k141_16_31